Methane metabolism in Salmonella enterica subsp enterica serovar Newport str CVM N1543
Subsystem of AGORA2 Salmonella enterica subsp enterica serovar Newport str CVM N1543, a genome-scale metabolic model of Salmonella enterica subsp enterica serovar Newport str CVM N1543, version 2.01. It holds 5 reactions and 5 genes.

- D-arabino-6-Phospho-hex-3-ulose <-> D-Fructose 6-phosphate in the cytosol. 6-phospho-3-hexuloisomerase (EC 5.3.1.27), encoded by WP_001149561.1 or SEEN543_RS05800.
- alpha,beta-Dihydroxyethyl-ThDP + formaldehyde <-> glycerone + proton + Thiamine diphosphate in the cytosol. alpha,beta-Dihydroxyethyl-TPP:formaldehyde glycolaldehydetransferase, encoded by WP_000006777.1.
- formaldehyde + D-xylulose 5-phosphate(2-) <-> glycerone + Glyceraldehyde 3-phosphate in the cytosol. D-Xylulose-5-phosphate:formaldehyde glycolaldehydetransferase, encoded by WP_000006777.1.
- hydroxymethylglutathione + Nicotinamide adenine dinucleotide <-> S-formylglutathionate(1-) + proton + Nicotinamide adenine dinucleotide - reduced in the cytosol. formaldehyde dehydrogenase (EC 1.1.1, 1.1.1.284), encoded by SEEN543_RS21950.
- S-(hydroxymethyl)glutathione(1-) + Nicotinamide adenine dinucleotide phosphate <-> S-formylglutathionate(1-) + proton + Nicotinamide adenine dinucleotide phosphate - reduced in the cytosol. S-(hydroxymethyl)glutathione:NADP+ oxidoreductase (EC 1.1.1.284), encoded by WP_000646110.1 or SEEN543_RS21950.